Cardiolipin Biosynthesis CL(16:1(9Z)/18:2(9Z,12Z)/18:2(9Z,12Z)/16:0) (SMP0027747, PW028624)

Organism: Homo sapiens
Category: Metabolite Pathway / Metabolic

Summary
Cardiolipin (CL) is an important component of the inner mitochondrial membrane where it constitutes about 20% of the total lipid composition. It is essential for the optimal function of numerous enzymes that are involved in mitochondrial energy metabolism. (Wikipedia) Cardiolipin biosynthesis occurs mainly in the mitochondria, but there also exists an alternative synthesis route for CDP-diacylglycerol that takes place in the endoplasmic reticulum. This second route may supplement this pathway. All membrane-localized enzymes are coloured dark green in the image. First, dihydroxyacetone phosphate (or glycerone phosphate) from glycolysis is used by the cytosolic enzyme glycerol-3-phosphate dehydrogenase [NAD(+)] to synthesize sn-glycerol 3-phosphate. Second, the mitochondrial outer membrane enzyme glycerol-3-phosphate acyltransferase esterifies an acyl-group to the sn-1 position of sn-glycerol 3-phosphate to form 1-acyl-sn-glycerol 3-phosphate (lysophosphatidic acid or LPA). Third, the enzyme 1-acyl-sn-glycerol-3-phosphate acyltransferase converts LPA into phosphatidic acid (PA or 1,2-diacyl-sn-glycerol 3-phosphate) by esterifying an acyl-group to the sn-2 position of the glycerol backbone. PA is then transferred to the inner mitochondrial membrane to continue cardiolipin synthesis. Fourth, magnesium-dependent phosphatidate cytidylyltransferase catalyzes the conversion of PA into CDP-diacylglycerol. Fifth, CDP-diacylglycerol--glycerol-3-phosphate 3-phosphatidyltransferase synthesizes phosphatidylglycerophosphate (PGP). Sixth, phosphatidylglycerophosphatase and protein-tyrosine phosphatase dephosphorylates PGP to form phosphatidylglycerol (PG). Last, cardiolipin synthase catalyzes the synthesis of cardiolipin by transferring a phosphatidyl group from a second CDP-diacylglycerol to PG. It requires a divalent metal cation cofactor.

Reactions
1. NADH + Dihydroxyacetone phosphate + Hydrogen Ion => NAD + Glycerol 3-phosphate; enzyme: Glycerol-3-phosphate dehydrogenase [NAD(+)], cytoplasmic (GPD1)
2. Palmitoleyl-CoA + Glycerol 3-phosphate => Coenzyme A + LPA(16:1(9Z)/0:0); enzyme: Glycerol-3-phosphate acyltransferase 1, mitochondrial (GPAM)
3. Linoleoyl-CoA + LPA(16:1(9Z)/0:0) => Coenzyme A + PA(16:1(9Z)/18:2(9Z,12Z)); enzyme: 1-acyl-sn-glycerol-3-phosphate acyltransferase epsilon (AGPAT5)
4. PA(16:1(9Z)/18:2(9Z,12Z)) + Cytidine triphosphate => Pyrophosphate + CDP-DG(16:1(9Z)/18:2(9Z,12Z)); enzyme: Phosphatidate cytidylyltransferase 2 (CDS2); EC 2.7.7.41
5. CDP-DG(16:1(9Z)/18:2(9Z,12Z)) + Glycerol 3-phosphate => Cytidine monophosphate + PGP(16:1(9Z)/18:2(9Z,12Z)); enzyme: CDP-diacylglycerol--glycerol-3-phosphate 3-phosphatidyltransferase, mitochondrial (PGS1); EC 2.7.8.5
6. Water + PGP(16:1(9Z)/18:2(9Z,12Z)) => PG(16:1(9Z)/18:2(9Z,12Z)) + Phosphate; enzyme: Phosphatidylglycerophosphatase and protein-tyrosine phosphatase 1 (PTPMT1)
7. PG(16:1(9Z)/18:2(9Z,12Z)) + CDP-DG(18:2(9Z,12Z)/16:0) => Cytidine monophosphate + CL(16:1(9Z)/18:2(9Z,12Z)/18:2(9Z,12Z)/16:0); enzyme: Cardiolipin synthase (CRLS1)

Linked pathways
Glycolysis via Dihydroxyacetone phosphate

Proteins
Phosphatidate cytidylyltransferase 2 (CDS2, O95674); Cardiolipin synthase (CRLS1, Q9UJA2); CDP-diacylglycerol--glycerol-3-phosphate 3-phosphatidyltransferase, mitochondrial (PGS1, Q32NB8); Glycerol-3-phosphate acyltransferase 1, mitochondrial (GPAM, Q9HCL2); Glycerol-3-phosphate dehydrogenase [NAD(+)], cytoplasmic (GPD1, P21695); Phosphatidylglycerophosphatase and protein-tyrosine phosphatase 1 (PTPMT1, Q8WUK0); 1-acyl-sn-glycerol-3-phosphate acyltransferase epsilon (AGPAT5, Q9NUQ2)

Metabolites
CDP-DG(16:1(9Z)/18:2(9Z,12Z)); CDP-DG(18:2(9Z,12Z)/16:0); CL(16:1(9Z)/18:2(9Z,12Z)/18:2(9Z,12Z)/16:0); Coenzyme A; Cytidine monophosphate; Cytidine triphosphate; Dihydroxyacetone phosphate; Glycerol 3-phosphate; Hydrogen Ion; LPA(16:1(9Z)/0:0); Linoleoyl-CoA; NAD; NADH; PA(16:1(9Z)/18:2(9Z,12Z)); PG(16:1(9Z)/18:2(9Z,12Z)); PGP(16:1(9Z)/18:2(9Z,12Z)); Palmitoleyl-CoA; Phosphate; Pyrophosphate; Water

References
PMID 16678169, PMID 21173190, PMID 22409430, PMID 18238778, PMID 16460752, PMID 24549054, PMID 7772607, PMID 14702039, PMID 17974005